glyoxylate assimilation in Pseudomonas putida KT2440
Subsystem of RA8 (SystemsBioinformatics/pub-data), a genome-scale metabolic model of Pseudomonas putida KT2440. It holds 4 reactions and 6 genes.

1. carbonate dehydratase;beta-carbonic anhydrase, EC 4.2.1.1
   hydrogencarbonate + H+ <=> CO2 + H2O  (system)
   Genes: PP_0100
   Evidence: PMID 2433278

2. malonic semialdehyde reductase;malonate semialdehyde reductase;3-hydroxypropionate:NADP+ oxidoreductase, EC 1.1.1.298
   3-oxopropanoate + NADPH + H+ => 3-hydroxypropanoate + NADP+  (system)
   Genes: PP_0302 or PP_0488

3. acetyl/propionyl-coa carboxylase alpha chain;acetyl-CoA carboxylase;acetyl CoA carboxytransferase;acetyl-CoA carboxyltransferase;Biotin carboxylase;acetyl-CoA carboxytransferase
   acetyl-CoA + a [BCCP dimer]-N6-carboxybiotinyl-L-lysine => malonyl-CoA + a [BCCP dimer]-N6-biotinyl-L-lysine  (system)
   Genes: PP_1607 or PP_1996

4. biotin carboxylase;Biotin carboxylase, EC 6.3.4.14
   ATP + hydrogencarbonate + a [BCCP dimer]-N6-biotinyl-L-lysine => ADP + H+ + phosphate + a [BCCP dimer]-N6-carboxybiotinyl-L-lysine  (system)
   Genes: PP_0558